EMBL GEMs Ruminococcus flavefaciens MC2020: Galactose metabolism
Organism: Ruminococcus flavefaciens MC2020
3 reactions.
The model file names no subsystems; reactions are grouped by the subsystem or pathway that their identifiers have in BiGG, VMH, KEGG or MetaCyc, so a group may be only a fragment of its pathway.

- Alpha-D-Galactose 1-phosphate + H+ + UTP <-> Diphosphate + UDPgalactose in the cytosol. Galactose 1 phosphate uridylyltransferase (EC 2.7.7.64), no gene assigned.
- H2O + Tryptophanyl-beta-D-glucuronide -> D-Glucuronate + H+ + L-Tryptophan in the cytosol. Beta-glucuronidase (tryptophanyl), no gene assigned.
- L-Tryptophan + UDP-D-glucuronate <-> UDP + Tryptophanyl-beta-D-glucuronide in the cytosol. Glucuronosyltransferase (tryptophanyl), no gene assigned.